Pyrimidine metabolism in an organism or community that the file does not name
Subsystem of SRR9220324.asm1 (Gibbons-Lab/2021_microbiome_course_data), a genome-scale metabolic model of an organism or community that the file does not name. It holds 4 reactions and 3 genes.
The model file names no subsystems; reactions are grouped by the subsystem or pathway that their identifiers have in BiGG, VMH, KEGG or MetaCyc, so a group may be only a fragment of its pathway.

1. DCTP deaminase, EC 3.5.4.13
   CTP + H2O + H+ => Ammonium + UTP  (cytosol)
   Genes: k141_178_5

2. RNTR4_2
   Reduced FMN + UTP => DUTP + FMN C17H19N4O9P + H2O  (cytosol)
   Genes: k141_88_4

3. Pyruvate kinase(5), EC 2.7.1.40
   H+ + IDP + Phosphoenolpyruvate => ITP + Pyruvate  (cytosol)
   Genes: k141_240_231

4. RNTR3_2
   CTP + Reduced FMN => DCTP + FMN C17H19N4O9P + H2O  (cytosol)
   Genes: k141_88_4